Phenylobacterium-zucineum (paromita98/RECONSTRUCTION-OF-GENOME-SCALE-METABOLIC-MODEL): UDP-N-acetyl-D-glucosamine biosynthesis II
Organism: Phenylobacterium zucineum
12 reactions and 6 genes.

reaction | equation | compartment | EC | gene rule | PMID
ATP:D-glucose 6-phosphotransferase | D-Glucose + ATP => H+ + ADP + D-glucose-6-phosphate | cytosol | 2.7.1.1, 2.7.1.2 | NC_011144_1_3685032_3684079 | -
D-glucose-6-phosphate aldose-ketose-isomerase | D-glucose-6-phosphate <=> D-fructose-6-phosphate | cytosol | 5.3.1.9 | NC_011144_1_327103_328590 | -
L-glutamine:D-fructose-6-phosphate isomerase (deaminating) | L-Glutamine + D-fructose-6-phosphate <=> L-Glutamate + D-Glucosamine phosphate | cytosol | 2.6.1.16, 5.3.1.19 | NC_011144_1_3384522_3386336 | -
L-glutamine:D-fructose-6-phosphate isomerase (deaminating) | L-Glutamine + 6-O-phosphonato-beta-D-fructofuranose <=> L-Glutamate + D-Glucosamine phosphate | cytosol | 2.6.1.16, 5.3.1.19 | NC_011144_1_3384522_3386336 | -
Acetyl-CoA:D-glucosamine-6-phosphate N-acetyltransferase | Acetyl-CoA + D-Glucosamine phosphate => H+ + CoA + N-Acetyl-D-glucosamine 6-phosphate | cytosol | 2.3.1.4 | NC_011143_1_121986_120301 or NC_011144_1_1854987_1856456 | -
N-Acetyl-D-glucosamine 1-phosphate 1,6-phosphomutase | N-Acetyl-D-glucosamine 6-phosphate <=> N-Acetyl-D-glucosamine1-phosphate | cytosol | 5.4.2.3, 2.7.5.2 | - | -
UTP:N-acetyl-alpha-D-glucosamine-1-phosphate uridylyltransferase | UTP + N-Acetyl-D-glucosamine1-phosphate <=> PPi + UDP-N-acetylglucosamine | cytosol | 2.7.7.23 | NC_011144_1_2224749_2223400 | -
beta-D-Glucose 6-phosphate ketol-isomerase | beta-D-Glucose 6-phosphate <=> D-fructose-6-phosphate | cytosol | 5.3.1.9 | NC_011144_1_327103_328590 | -
alpha-D-Glucose 6-phosphate ketol-isomerase | D-glucose-6-phosphate <=> beta-D-Glucose 6-phosphate | cytosol | 5.3.1.9 | NC_011144_1_327103_328590 | -
ATP:beta-D-glucose 6-phosphotransferase | beta-D-Glucose + ATP => H+ + ADP + beta-D-Glucose 6-phosphate | cytosol | 2.7.1.1, 2.7.1.2 | NC_011144_1_3685032_3684079 | -
ATP:alpha-D-glucose 6-phosphotransferase | ATP + ALPHA-D-GLUCOSE => H+ + ADP + 6-O-phosphonato-alpha-D-glucopyranose | cytosol | 2.7.1.1, 2.7.1.2 | NC_011144_1_3685032_3684079 | -
alpha-D-Glucose 6-phosphate ketol-isomerase | 6-O-phosphonato-alpha-D-glucopyranose <=> 6-O-phosphonato-beta-D-fructofuranose | cytosol | 5.3.1.9 | NC_011144_1_327103_328590 | -